One subsystem of Sco4, a genome-scale metabolic model of Streptomyces coelicolor A3(2): 10 reactions and 19 genes.

reaction | equation | compartment | EC | gene rule | PMID
acetate kinase | ATP + Acetate <=> ADP + Acetyl phosphate | cytoplasm | 2.7.2.1 | SCO5424 | -
phosphotransacetylase | Acetyl-CoA + Phosphate <=> CoA + Acetyl phosphate | cytoplasm | 2.3.1.8 | SCO5425 | -
acetyl-CoA synthetase | CoA + ATP + Acetate => Acetyl-CoA + AMP + Diphosphate | cytoplasm | 6.2.1.1 | SCO3563 | -
acetaldehyde dehydrogenase;acetaldehyde dehydrogenase (acetylating);acylating aldehyde dehydrogenase;acetaldehyde dehydrogenase (acylating) | CoA + NAD+ + Acetaldehyde <=> H+ + NADH + Acetyl-CoA | cytoplasm | 1.2.1.10 | SCP1.300 or SCP1.54c | -
alcohol dehydrogenase (ethanol) | NAD+ + Ethanol <=> H+ + NADH + Acetaldehyde | cytoplasm | 1.1.1.1 | SCO0199 or SCO0259 or SCO5262 or SCO7362 | -
alcohol dehydrogenase (ethanol, NADP) | NADP+ + Ethanol <=> NADPH + H+ + Acetaldehyde | cytoplasm | 1.1.1.2 | SCO4945 or SCO4271 | -
D-lactate dehydrogenase | NAD+ + D-Lactate <=> H+ + NADH + Pyruvate | cytoplasm | 1.1.1.28 | SCO2118 or SCO3594 | -
pyruvate carboxylase | Pyruvate + ATP + Bicarbonate => H+ + Oxaloacetate + ADP + Phosphate | cytoplasm | 6.4.1.1 | SCO0546 | -
dihydroxyacetone kinase | Dihydroxyacetone + Phosphoenolpyruvate => Pyruvate + Dihydroxyacetone phosphate | cytoplasm | 2.7.1.121 | SCO7072 or SCO7073 | -
acryloyl-CoA reductase | H+ + NADH + acryloyl-CoA => NAD+ + Propanoyl-CoA | cytoplasm | 1.3.1.95 | SCO0312 or SCO6938 or SCO5984 | -

Subsystem: Pyruvate Metabolism